One subsystem of AGORA2 Acinetobacter calcoaceticus TG19593, a genome-scale metabolic model of Acinetobacter calcoaceticus TG19593, version 2.01: 17 reactions and 22 genes.

1. N-Acetylglucosamine 2-Epimerase, EC 5.1.3.8
   N-acetyl-D-glucosamine <=> N-acetyl-D-mannosamine  (cytosol)
   Genes: B791_RS0102265

2. N-acetylneuraminate synthase, EC 2.5.1.56, 4.1.3.19
   N-acetyl-D-mannosamine + H2O + Phosphoenolpyruvate => N-acetylneuraminate + phosphate  (cytosol)
   Genes: B791_RS0109955 or metK [WP_004642588.1]

3. Acetyl-CoA:N-acetylneuraminate 4-O-acetyltransferase
   Acetyl-CoA + N-acetylneuraminate <=> N-Acetyl-4-O-acetylneuraminate + CoA  (cytosol)
   Genes: WP_017391232.1

4. N-Acetyl-D-mannosamine 6-phosphate hydrolase
   N-acetyl-D-mannosamine + phosphate <=> N-acetyl-D-mannosamine 6-phosphate(2-) + H2O  (cytosol)
   Genes: WP_017392290.1

5. N-Acetylneuraminate 9-Phosphate Pyruvate-Lyase (Pyruvate-Phosphorylating), EC 2.5.1.57
   N-acetyl-D-mannosamine 6-phosphate(2-) + H2O + Phosphoenolpyruvate => N-Acetylneuraminate 9-phosphate + phosphate  (cytosol)
   Genes: metK [WP_004642588.1]

6. N-acetylmannosamine 6-phosphate epimerase, EC 5.1.3.9
   N-acetyl-D-mannosamine 6-phosphate(2-) <=> N-acetyl-D-glucosamine 6-phosphate(2-)  (cytosol)
   Genes: B791_RS0117710

7. UDP-N-acetyl-D-glucosamine 2-epimerase (Hydrolysis), EC 3.2.1.183, 5.1.3.14, 5.1.3.7
   H2O + UDP-N-acetyl-alpha-D-glucosamine(2-) <=> N-acetyl-D-mannosamine + H+ + UDP  (cytosol)
   Genes: B791_RS0113080 or WP_017391463.1 or WP_017391864.1 or B791_RS0109960

8. N-Acyl-D-glucosamine 2-epimerase
   N-Acyl-D-glucosamine <=> N-Acyl-D-mannosamine  (cytosol)
   Genes: B791_RS0102265

9. N-Acyl-D-glucosamine 6-phosphate 2-epimerase
   N-Acyl-D-mannosamine 6-phosphate <=> N-Acyl-D-glucosamine 6-phosphate  (cytosol)
   Genes: B791_RS0117710

10. CDPglucose 4,6-hydro-lyase, EC 4.2.1.45
   CDPglucose => CDP-4-dehydro-6-deoxy-D-glucose + H2O  (cytosol)
   Genes: WP_004640122.1 or B791_RS0106665

11. UDPglucosamine 4-epimerase
   UDP-glucosamine <=> UDP-galactosamine  (cytosol)
   Genes: B791_RS0115640 or WP_017392209.1 or WP_017391459.1 or B791_RS0109880

12. Glutamine-Fructose-6-Phosphate Transaminase, EC 2.6.1.16
   D-Fructose 6-phosphate + L-glutamine => D-Glucosamine 6-phosphate + L-glutamate  (cytosol)
   Genes: 1221295.3.1291.peg

13. UDP-N-Acetylglucosamine Diphosphorylase, EC 2.7.7.23
   N-Acetyl-D-glucosamine 1-phosphate + H+ + UTP => Diphosphate + UDP-N-acetyl-alpha-D-glucosamine(2-)  (cytosol)
   Genes: 1221295.3.1290_5_4.peg

14. UDP-N-acetylglucosamine 2-epimerase, EC 5.1.3.14
   UDP-N-acetyl-alpha-D-glucosamine(2-) <=> UDP-N-acetyl-D-mannosamine  (cytosol)
   Genes: B791_RS0109960 or WP_017391864.1 or B791_RS0113080 or WP_017391463.1

15. UDP-N-Acetylglucosamine 4-Epimerase, EC 5.1.3.7
   UDP-N-acetyl-alpha-D-glucosamine(2-) <=> UDP-N-acetyl-D-galactosamine(2-)  (cytosol)
   Genes: B791_RS0115640 or WP_017392209.1 or WP_017391459.1 or B791_RS0109880

16. UDP-N-acetylglucosamine acyltransferase, EC 2.3.1.129
   (R)-3-Hydroxytetradecanoyl-[acyl-carrier protein] + UDP-N-acetyl-alpha-D-glucosamine(2-) <=> acyl carrier protein + UDP-3-O-(3-hydroxytetradecanoyl)-N-acetylglucosamine  (cytosol)
   Genes: lpxA [WP_003652175.1] or B791_RS0115765

17. UDP-N-acetylglucosamine 1-carboxyvinyltransferase (EC 2.5.1.7)
   Phosphoenolpyruvate + UDP-N-acetyl-alpha-D-glucosamine(2-) <=> phosphate + UDP-N-acetyl-3-O-(1-carboxyvinyl)-D-glucosamine  (cytosol)
   Genes: B791_RS0117220 or WP_017392396.1

Subsystem: Aminosugar metabolism